AGORA2 Escherichia coli 99 0678: Methionine and cysteine metabolism
Organism: Escherichia coli 99 0678
30 reactions and 41 genes.

- L-homoserine + Succinyl-CoA → Coenzyme A + O-Succinyl-L-homoserine in the cytosol. homoserine O-succinyltransferase (EC 2.3.1.46), encoded by 1005422.3.4990.peg.
- L-cysteine + O-Succinyl-L-homoserine ⇌ L-cystathionine + proton + Succinate in the cytosol. O-succinylhomoserine lyase reversible (EC 4.2.99.9), encoded by WP_001301705.1 or BD10_RS01625.
- L-cystathionine + Water → L-homocysteine + Ammonium + Pyruvate in the cytosol. cystathionine b-lyase (EC 4.4.1.8), encoded by WP_001302355.1 or BD10_RS05770.
- S-Adenosyl-L-homocysteine + Water ⇌ Adenosine + L-homocysteine in the cytosol. Adenosylhomocysteinase (EC 3.3.1.1), encoded by WP_000891621.1.
- L-homocysteine + L-serine → L-cystathionine + Water in the cytosol. Cystathionine Beta-Synthase (EC 4.2.1.22), encoded by 1005422.3.3353_5.peg or 1005422.3.3360_7.peg.
- 5-Methyltetrahydrofolate + L-homocysteine → proton + L-methionine + 5,6,7,8-Tetrahydrofolate in the cytosol. Methionine Synthase (EC 2.1.1.13), encoded by 1005422.3.4996.peg.
- ATP + Water + L-methionine → S-Adenosyl-L-methionine + hydrogenphosphate + Diphosphate in the cytosol. Methionine Adenosyltransferase (EC 2.5.1.6), encoded by BD10_RS06175.
- 5 Methyltetrahydropteroyltri L glutamate + S-Adenosyl-L-homocysteine + proton ⇌ S-Adenosyl-L-methionine + Tetrahydropteroyltri L glutamate in the cytosol. Methyltransferase (EC 2.1.1.-), encoded by BD10_RS02185 or WP_000153906.1.
- S-Adenosyl-L-methionine + (S)-Coclaurine ⇌ S-Adenosyl-L-homocysteine + proton + (S)-N-Methylcoclaurine in the cytosol. S-adenosyl-L-methionine:(S)-coclaurine-N-methyltransferase, encoded by BD10_RS13870 or WP_001286577.1.
- S-Adenosyl-L-homocysteine + Water ⇌ Adenine + S-Ribosyl-L-homocysteine in the cytosol. S-adenosylhomocysteine nucleosidase reversible (EC 3.2.2.9), encoded by BD10_RS21540 and BD10_RS21540.
- S-Ribosyl-L-homocysteine → 4,5-dihydroxy-2,3-pentanedione + L-homocysteine in the cytosol. S-ribosylhomocysteine cleavage enzyme (EC 4.4.1.21), encoded by WP_001130215.1 or BD10_RS07495.
- 5 Methyltetrahydropteroyltri L glutamate + L-homocysteine → L-methionine + Tetrahydropteroyltri L glutamate in the cytosol. 5 methyltetrahydropteroyltriglutamate homocysteine S methyltransferase (EC 2.1.1.14), encoded by 1005422.3.4761_18.peg.
- Water + L-methionine → 2-Oxobutanoate + Methanethiol + Ammonium in the cytosol. methionine g lyase (EC 4.4.1.11), encoded by BD10_RS11740.
- Water + O-Succinyl-L-homoserine ⇌ 2-Oxobutanoate + proton + Ammonium + Succinate in the cytosol. O-succinylhomoserine lyase (elimination), reversible (EC 4.2.99.9), encoded by WP_001301705.1 or BD10_RS01625.
- L-methionine ⇌ 2-Aminobut-2-enoate + Methanethiol in the cytosol. L-methionine methanethiol-lyase, encoded by BD10_RS11740.
- L-Methionine Sulfoxide + Reduced thioredoxin ⇌ Water + L-methionine + Oxidized thioredoxin in the cytosol. L-methionine-S-oxide reductase, reversible (EC 1.8.4.13, 1.8.4.14), encoded by BD10_RS23095.
- O-Acetyl-L-serine + Reduced thioredoxin + thiosulfate(2-) ⇌ Acetate + L-cysteine + proton + Sulfite + Oxidized thioredoxin in the cytosol. cysteine synthase (Thiosulfate) (EC 2.5.1.47), encoded by BD10_RS08610.
- L-cysteine + Water → Hydrogen sulfide + Ammonium + Pyruvate in the cytosol. Cysteine Desulfhydrase (EC 4.4.1.1), encoded by WP_001302355.1 or BD10_RS05770.
- O-Acetyl-L-serine + Hydrogen sulfide → Acetate + L-cysteine + proton in the cytosol. cysteine synthase (EC 2.5.1.47), encoded by 1005422.3.3353_5.peg or 1005422.3.3360_7.peg.
- 2-Oxoglutarate + L-cysteine ⇌ L-glutamate + 3-mercaptopyruvate in the cytosol. Cysteine Transaminase (EC 2.6.1.1, 2.6.1.3), encoded by WP_000612040.1.
- 2-keto-4-methylthiobutyrate + L-glutamate → 2-Oxoglutarate + L-methionine in the cytosol. 2-keto-4-methylthiobutyrate transamination (EC 2.6.1.5, 2.6.1.57), encoded by BD10_RS19285.
- 3-mercaptopyruvate + Sulfite → Pyruvate + thiosulfate(2-) in the cytosol. 3-Mercaptopyruvate:Cyanide Sulfurtransferase (EC 2.8.1.2), encoded by WP_000951221.1 or BD10_RS18315.
- 3-Sulfolactate ⇌ proton + Pyruvate + Sulfite in the cytosol. 3-sulfolactate bisulfite-lyase, encoded by WP_001237796.1 or BD10_RS13225.
- 3-Mercaptolactate + Nicotinamide adenine dinucleotide ⇌ proton + 3-mercaptopyruvate + Nicotinamide adenine dinucleotide - reduced in the cytosol. 3-Mercaptolactate:NAD+ Oxidoreductase (EC 1.1.1.27), encoded by BD10_RS03420.
- hydrogen cyanide + 3-mercaptopyruvate → proton + Pyruvate + thiocyanate in the cytosol. 3-Mercaptopyruvate Sulfurtransferase (EC 2.8.1.2), encoded by BD10_RS18315 or WP_000951221.1.
- O-Acetyl-L-homoserine + L-cysteine → Acetate + L-cystathionine + proton in the cytosol. O-Acetyl-L-homoserine succinate-lyase (adding cysteine) (EC 2.5.1.48), encoded by 1005422.3.4882.peg.
- 3 S-Adenosyl-L-methionine ⇌ 3 5-Methylthioadenosine + 4 proton + Nicotianamine in the cytosol. S-adenosyl-L-methionine:S-adenosyl-L-methionine 3-amino-3-carboxypropyltransferase, encoded by BD10_RS08610.
- Phosphoadenosine phosphosulfate + Reduced thioredoxin → 2 proton + adenosine 3,5-bismonophosphate(4-) + Sulfite + Oxidized thioredoxin in the cytosol. RE3009C, encoded by (BD10_RS07150 and unknown gene) or (WP_000526515.1 or WP_000534648.1 or WP_000213028.1).
- Acetyl-CoA + L-serine → O-Acetyl-L-serine + Coenzyme A in the cytosol. Serine acetyltransferase (EC 2.3.1.30), encoded by 1005422.3.2642_1.peg or 1005422.3.4496_1.peg or 1005422.3.728_4.peg.
- L-serine → Ammonium + Pyruvate in the cytosol. L-Serine Ammonia-Lyase Ec:4.3.1.17, encoded by (WP_000622103.1 or WP_000624305.1) or ((BD10_RS12400 or BD10_RS06960 or BD10_RS05275) and (BD10_RS12400 or BD10_RS06960 or BD10_RS05275)).